One subsystem of Mada106 (Talon-Jost/SynCom), a genome-scale metabolic model of an organism or community that the file does not name: 3 reactions and 2 genes.

1. L-Tryptophan:2-oxoglutarate aminotransferase, EC 2.6.1.1, 2.6.1.57, 2.6.1.27
   2-Oxoglutarate + L-Tryptophan ⇌ L-Glutamate + Indolepyruvate  (cytosol)
   Genes: gnl_DSMZ_unitig_0_quiver_consensus_525012_523801

2. 5-Hydroxy-L-tryptophan:2-oxoglutarate aminotransferase, EC 2.6.1.1, 2.6.1.57, 2.6.1.27
   2-Oxoglutarate + 5-Hydroxy-L-tryptophan ⇌ L-Glutamate + 5-Hydroxyindolepyruvate  (cytosol)
   Genes: gnl_DSMZ_unitig_0_quiver_consensus_525012_523801

3. Chorismate pyruvatemutase, EC 5.4.99.5
   Chorismate → Prephenate  (cytosol)
   Genes: gnl_DSMZ_unitig_0_quiver_consensus_57129_56212

Subsystem: L-tyrosine biosynthesis I